2702.434 (emmamglass/bacterialvaginosis_interactions): Glycerophospholipid metabolism
Organism: Gardnerella vaginalis
7 reactions and 6 genes.
The model file names no subsystems; reactions are grouped by the subsystem or pathway that their identifiers have in BiGG, VMH, KEGG or MetaCyc, so a group may be only a fragment of its pathway.
The model names genes by KEGG entries, such as tts:Ththe16_1193. These are probably homologs, not this organism's own genes.

- ps_BS + H+ ⇌ Phosphatidylethanolamine + CO2 in the cytosol. Phsophatidyl-L-serine carboxy-lyase (EC 4.1.1.65), encoded by tts:Ththe16_1193.
- CTP + 1,2-diacyl-sn-glycerol 3-phosphate ⇌ PPi + CDP-diacylglycerol in the cytosol. CTP:phosphatidate cytidyltransferase (EC 2.7.7.41), encoded by gvg:HMPREF0421_20811.
- CDP-diacylglycerol + Glycerol-3-phosphate ⇌ Phosphatidylglycerophosphate + CMP + H+ in the cytosol. CDPdiacylglycerol:sn-glycerol-3-phosphate 3-phosphatidyltransferase (EC 2.7.8.5), encoded by gvg:HMPREF0421_20870 or gvg:HMPREF0421_20860.
- Phosphatidylglycerol + CDP-diacylglycerol ⇌ Cardiolipin + CMP + H+ in the cytosol. Cdp-Diacylglycerol:Phosphatidylglycerol 3-Phosphatidyltransferase (EC 2.7.8.-), encoded by gvg:HMPREF0421_20814.
- NAD + Glycerol-3-phosphate ⇌ NADH + H+ + Glycerone-phosphate in the cytosol. 1.1.1.8-RXN (EC 1.1.1.94), encoded by gvh:HMPREF9231_1244.
- NADP + Glycerol-3-phosphate ⇌ NADPH + H+ + Glycerone-phosphate in the cytosol. Glycerol-3-Phosphate Dehydrogenase (Nad(P)+)-(Nadp) (EC 1.1.1.94), encoded by gvh:HMPREF9231_1244.
- CTP + Glycerol-3-phosphate ⇌ PPi + CDPglycerol in the cytosol. CTP:sn-glycerol-3-phosphate cytidylyltransferase (EC 2.7.7.39), no gene assigned.

Genes: gvg:HMPREF0421_20870, gvg:HMPREF0421_20860, tts:Ththe16_1193, gvg:HMPREF0421_20811, gvg:HMPREF0421_20814, gvh:HMPREF9231_1244